# Metabolic pathways - Shigella sp. PAMC 28760 (part 7 of 10)
KEGG pathway shq01100
Organism: Shigella sp. PAMC 28760 (Prokaryotes > Bacteria > Enterobacteria > Shigella)
Derived from the reference map by orthology, which does not show that the pathway is active here.

Further reactions
  L-Glutamate <=> D-Glutamate (R00260, EC 5.1.1.3). Catalysed by glutamate racemase: A0259_01420.
  2-Oxoglutarate <=> L-Glutamate. 2 L-Glutamate + NADP+ <=> L-Glutamine + 2-Oxoglutarate + NADPH + H+ (R00114, EC 1.4.1.13). Catalysed by glutamate synthase (NADPH) large chain: gltB; glutamate synthase (NADPH) small chain: A0259_19815.
  L-Glutamate <=> (S)-1-Pyrroline-5-carboxylate. (S)-1-Pyrroline-5-carboxylate + NAD+ + 2 H2O <=> L-Glutamate + NADH + H+ (R00707, EC 1.2.1.88). Catalysed by RHH-type transcriptional regulator, proline utilization regulon repressor / proline dehydrogenase / delta 1-pyrroline-5-carboxylate dehydrogenase: putA.
  Glyoxylate <=> 2-Hydroxy-3-oxopropanoate. 2 Glyoxylate <=> 2-Hydroxy-3-oxopropanoate + CO2 (R00013, EC 4.1.1.47). Catalysed by tartronate-semialdehyde synthase: A0259_06205.
  2-Hydroxy-3-oxopropanoate <=> 2-Dehydro-3-deoxy-D-glucarate. 2-Hydroxy-3-oxopropanoate + Pyruvate <=> 2-Dehydro-3-deoxy-D-glucarate (R03277, EC 4.1.2.20). Catalysed by 2-dehydro-3-deoxyglucarate aldolase: A0259_19365.
  Glyoxylate <=> Glycolate. Glycolate + NADP+ <=> Glyoxylate + NADPH + H+ (R00465, EC 1.1.1.79). Catalysed by glyoxylate/hydroxypyruvate/2-ketogluconate reductase: A0259_21580; glyoxylate/hydroxypyruvate reductase: ghrA.
  (4R)-4-Hydroxy-2-oxoglutarate <=> L-erythro-4-Hydroxyglutamate. L-erythro-4-Hydroxyglutamate + 2-Oxoglutarate <=> (4R)-4-Hydroxy-2-oxoglutarate + L-Glutamate (R05052, EC 2.6.1.1). Catalysed by aspartate aminotransferase: A0259_08745.
  L-erythro-4-Hydroxyglutamate <=> L-1-Pyrroline-3-hydroxy-5-carboxylate. L-1-Pyrroline-3-hydroxy-5-carboxylate + NAD+ + 2 H2O <=> L-erythro-4-Hydroxyglutamate + NADH + H+ (R04444, EC 1.2.1.88). Catalysed by RHH-type transcriptional regulator, proline utilization regulon repressor / proline dehydrogenase / delta 1-pyrroline-5-carboxylate dehydrogenase: putA.
  L-erythro-4-Hydroxyglutamate <=> L-1-Pyrroline-3-hydroxy-5-carboxylate. L-1-Pyrroline-3-hydroxy-5-carboxylate + NADP+ + 2 H2O <=> L-erythro-4-Hydroxyglutamate + NADPH + H+ (R04445, EC 1.2.1.88). Catalysed by RHH-type transcriptional regulator, proline utilization regulon repressor / proline dehydrogenase / delta 1-pyrroline-5-carboxylate dehydrogenase: putA.
  L-erythro-4-Hydroxyglutamate <=> L-4-Hydroxyglutamate semialdehyde. L-erythro-4-Hydroxyglutamate + NADH + H+ <=> L-4-Hydroxyglutamate semialdehyde + NAD+ + H2O (R05051, EC 1.2.1.88). Catalysed by RHH-type transcriptional regulator, proline utilization regulon repressor / proline dehydrogenase / delta 1-pyrroline-5-carboxylate dehydrogenase: putA.
  Glyoxylate <=> Glycolate. Glycolate + Acceptor <=> Glyoxylate + Reduced acceptor (R00476, EC 1.1.99.14). Catalysed by glycolate dehydrogenase FAD-linked subunit: A0259_18600; glycolate dehydrogenase FAD-binding subunit: glcE; glycolate dehydrogenase iron-sulfur subunit: glcF.
  Glycolaldehyde <=> Glycolate. Glycolaldehyde + NAD+ + H2O <=> Glycolate + NADH + H+ (R01333, EC 1.2.1.21). Catalysed by lactaldehyde dehydrogenase / glycolaldehyde dehydrogenase: A0259_11105.
  Pyridoxine <=> Pyridoxine phosphate. ATP + Pyridoxine <=> ADP + Pyridoxine phosphate (R01909, EC 2.7.1.35). Catalysed by pyridoxine kinase: A0259_12215, pdxK (A0259_15830).
  Hydroxypyruvate <=> 2-Hydroxy-3-oxopropanoate (R01394, EC 5.3.1.22). Catalysed by hydroxypyruvate isomerase: A0259_06210.
  Glycine <=> L-2-Amino-3-oxobutanoic acid. Acetyl-CoA + Glycine <=> CoA + L-2-Amino-3-oxobutanoic acid (R00371, EC 2.3.1.29). Catalysed by glycine C-acetyltransferase: A0259_21955.
  Glycine <=> L-Threonine. L-Threonine <=> Glycine + Acetaldehyde (R00751, EC 4.1.2.48). Catalysed by threonine aldolase: A0259_08445.
  L-Threonine <=> L-2-Amino-3-oxobutanoic acid. L-Threonine + NAD+ <=> L-2-Amino-3-oxobutanoic acid + NADH + H+ (R01465, EC 1.1.1.103). Catalysed by threonine 3-dehydrogenase: tdh (A0259_21950).
  Ammonia <=> Hydroxylamine. Ammonia + NAD+ + H2O <=> Hydroxylamine + NADH + H+ (R00143, EC 1.7.99.1). Catalysed by hydroxylamine reductase: A0259_08460.
  Ammonia <=> Carbamoyl phosphate. ATP + Ammonia + HCO3- <=> ADP + Carbamoyl phosphate + H2O (R00150, EC 2.7.2.2). Catalysed by carbamate kinase: A0259_00645, A0259_05290, A0259_06270, A0259_17930.
  Carbamoyl phosphate + Oxamate <=> Oxalureate. Carbamoyl phosphate + Oxamate <=> Orthophosphate + Oxalureate (R02937, EC 2.1.3.5). Catalysed by oxamate carbamoyltransferase subunit AllF: A0259_00655, A0259_06255.
  Pyruvate <=> (S)-Lactate. (S)-Lactate + 2 Ferricytochrome c <=> Pyruvate + 2 Ferrocytochrome c + 2 H+ (R00196, EC 1.1.2.3). Catalysed by L-lactate dehydrogenase (cytochrome): lldD (A0259_21895).
  Acetate <=> Acetyl adenylate. ATP + Acetate <=> Diphosphate + Acetyl adenylate (R00316, EC 6.2.1.1). Catalysed by acetyl-CoA synthetase: A0259_01960.
  Acetyl adenylate <=> Acetyl-CoA. Acetyl adenylate + CoA <=> AMP + Acetyl-CoA (R00236, EC 6.2.1.1). Catalysed by acetyl-CoA synthetase: A0259_01960.
  Acetaldehyde <=> Acetate. Acetaldehyde + NADP+ + H2O <=> Acetate + NADPH + H+ (R00711, EC 1.2.1.-). Catalysed by aldehyde dehydrogenase: A0259_21790.
  Methylphosphonate <=> alpha-D-Ribose 1-methylphosphonate 5-triphosphate. ATP + Methylphosphonate <=> alpha-D-Ribose 1-methylphosphonate 5-triphosphate + Adenine (R10185, EC 2.7.8.37). Catalysed by alpha-D-ribose 1-methylphosphonate 5-triphosphate synthase subunit PhnL: A0259_02105; alpha-D-ribose 1-methylphosphonate 5-triphosphate synthase subunit PhnI: A0259_02120; alpha-D-ribose 1-methylphosphonate 5-triphosphate synthase subunit PhnH: phnH (A0259_02125); alpha-D-ribose 1-methylphosphonate 5-triphosphate synthase subunit PhnG: A0259_02130.
  alpha-D-Ribose 1-methylphosphonate 5-triphosphate <=> alpha-D-Ribose 1-methylphosphonate 5-phosphate. alpha-D-Ribose 1-methylphosphonate 5-triphosphate + H2O <=> alpha-D-Ribose 1-methylphosphonate 5-phosphate + Diphosphate (R10186, EC 3.6.1.63). Catalysed by alpha-D-ribose 1-methylphosphonate 5-triphosphate diphosphatase: A0259_02100.
  alpha-D-Ribose 1-methylphosphonate 5-phosphate <=> alpha-D-Ribose 1,2-cyclic phosphate 5-phosphate. alpha-D-Ribose 1-methylphosphonate 5-phosphate + S-Adenosyl-L-methionine + Reduced acceptor <=> alpha-D-Ribose 1,2-cyclic phosphate 5-phosphate + Methane + L-Methionine + 5'-Deoxyadenosine + Acceptor (R10204, EC 4.7.1.1). Catalysed by alpha-D-ribose 1-methylphosphonate 5-phosphate C-P lyase: A0259_02115.
  alpha-D-Ribose 1,2-cyclic phosphate 5-phosphate <=> D-Ribose 1,5-bisphosphate. alpha-D-Ribose 1,2-cyclic phosphate 5-phosphate + H2O <=> D-Ribose 1,5-bisphosphate (R10205, EC 3.1.4.55). Catalysed by phosphoribosyl 1,2-cyclic phosphate phosphodiesterase: phnP (A0259_02085).
  D-Ribose 1,5-bisphosphate <=> 5-Phospho-alpha-D-ribose 1-diphosphate. D-Ribose 1,5-bisphosphate + ATP <=> 5-Phospho-alpha-D-ribose 1-diphosphate + ADP (R06836, EC 2.7.4.23). Catalysed by ribose 1,5-bisphosphokinase: A0259_02095.
  (S)-Lactate <=> Lactoyl-CoA. Lactoyl-CoA + Propanoate <=> (S)-Lactate + Propanoyl-CoA (R01449, EC 2.8.3.1). Catalysed by propionate CoA-transferase: A0259_02675.
  Methylglyoxal <=> Pyruvate. Methylglyoxal + NAD+ + H2O <=> Pyruvate + NADH + H+ (R00203, EC 1.2.1.22). Catalysed by lactaldehyde dehydrogenase / glycolaldehyde dehydrogenase: A0259_11105.
  Acetyl phosphate <=> Acetate. Acetyl phosphate + H2O <=> Acetate + Orthophosphate (R00317, EC 3.6.1.7). Catalysed by acylphosphatase: A0259_08960.
  Pyruvate <=> Acetyl-CoA. Acetyl-CoA + Formate <=> CoA + Pyruvate (R00212, EC 2.3.1.54). Catalysed by formate C-acetyltransferase: A0259_08620, A0259_19310.
  Pyruvate <=> (R)-Lactate. (R)-Lactate + NAD+ <=> Pyruvate + NADH + H+ (R00704, EC 1.1.1.28). Catalysed by D-lactate dehydrogenase (quinone): A0259_14475; D-lactate dehydrogenase: A0259_11015.
  Pyruvate <=> L-Cysteine. L-Cysteine + H2O <=> Hydrogen sulfide + Pyruvate + Ammonia (R00782, EC 4.4.1.13). Catalysed by cysteine-S-conjugate beta-lyase: A0259_18775; cysteine-S-conjugate beta-lyase: A0259_12135.
  L-Cystine <=> Thiocysteine. L-Cystine + H2O <=> Pyruvate + Ammonia + Thiocysteine (R02408, EC 4.4.1.13). Catalysed by cysteine-S-conjugate beta-lyase: A0259_18775; cysteine-S-conjugate beta-lyase: A0259_12135.
  L-Cysteate <=> 3-Sulfopyruvate. L-Cysteate + 2-Oxoglutarate <=> 3-Sulfopyruvate + L-Glutamate (R02433, EC 2.6.1.1). Catalysed by aspartate aminotransferase: A0259_08745.
  D-Alanine <=> D-Alanyl-D-alanine. ATP + 2 D-Alanine <=> ADP + Orthophosphate + D-Alanyl-D-alanine (R01150, EC 6.3.2.4). Catalysed by D-alanine-D-alanine ligase: ddl (A0259_04295), A0259_05535.
  Pyruvate <=> Mercaptopyruvate. Mercaptopyruvate + Thioredoxin <=> Hydrogen sulfide + Pyruvate + Thioredoxin disulfide (R03105, EC 2.8.1.2). Catalysed by thiosulfate/3-mercaptopyruvate sulfurtransferase: sseA (A0259_16320).
  L-Cysteine <=> D-Cysteine (R00903, EC 5.1.1.10). Catalysed by amino-acid racemase: A0259_17815.
  Pyruvate <=> Acetate. Pyruvate + Ubiquinone + H2O <=> Acetate + Ubiquinol + CO2 (R03145, EC 1.2.5.1). Catalysed by pyruvate dehydrogenase (quinone): A0259_08450.
  3-Sulfinylpyruvate <=> 3-Sulfino-L-alanine. 3-Sulfino-L-alanine + 2-Oxoglutarate <=> 3-Sulfinylpyruvate + L-Glutamate (R02619, EC 2.6.1.1). Catalysed by aspartate aminotransferase: A0259_08745.
  L-Cysteine + [Enzyme]-cysteine <=> [Enzyme]-S-sulfanylcysteine. [Enzyme]-cysteine + L-Cysteine <=> [Enzyme]-S-sulfanylcysteine + L-Alanine (R07460, EC 2.8.1.7). Catalysed by cysteine desulfurase: A0259_16375.
  3-Sulfino-L-alanine <=> Hypotaurine. 3-Sulfino-L-alanine <=> Hypotaurine + CO2 (R02466, EC 4.1.1.15). Catalysed by glutamate decarboxylase: A0259_11515, A0259_21365.
  Taurine <=> L-Cysteate. L-Cysteate <=> Taurine + CO2 (R01682, EC 4.1.1.15). Catalysed by glutamate decarboxylase: A0259_11515, A0259_21365.
  Pyruvate <=> (R)-Lactate. (R)-Lactate + Quinone <=> Pyruvate + Hydroquinone (R11591, EC 1.1.5.12). Catalysed by D-lactate dehydrogenase (quinone): A0259_14475.
  Mercaptopyruvate <=> L-Cysteine. L-Cysteine + 2-Oxoglutarate <=> Mercaptopyruvate + Glutamate (R00896, EC 2.6.1.1). Catalysed by aspartate aminotransferase: A0259_08745.
  Methylglyoxal <=> Hydroxyacetone. Methylglyoxal + NADPH + H+ <=> Hydroxyacetone + NADP+ (R02528, EC 1.1.1.-). Catalysed by NADP-dependent alcohol dehydrogenase: A0259_18795.
  Methylglyoxal <=> Hydroxyacetone. Methylglyoxal + NADH + H+ <=> Hydroxyacetone + NAD+ (R10718, EC 1.1.1.-). Catalysed by methylglyoxal reductase: A0259_12925.
  Phosphoenolpyruvate <=> Pyruvate. Nucleoside triphosphate + Pyruvate <=> NDP + Phosphoenolpyruvate (R02320, EC 2.7.1.40). Catalysed by pyruvate kinase: A0259_12420, A0259_13395.
  Oxaloacetate <=> L-Aspartate. L-Aspartate + H2O + Oxygen <=> Oxaloacetate + Ammonia + Hydrogen peroxide (R00357, EC 1.4.3.16). Catalysed by L-aspartate oxidase: A0259_16620.
  2-Oxoglutarate <=> Succinyl-CoA. 2-Oxoglutarate + CoA + NAD+ <=> Succinyl-CoA + CO2 + NADH + H+ (R08549, EC 1.2.1.105). Catalysed by 2-oxoglutarate dehydrogenase E1 component: A0259_07335; dihydrolipoyl dehydrogenase: A0259_04415; 2-oxoglutarate dehydrogenase E2 component (dihydrolipoamide succinyltransferase): A0259_07340.
  D-Glutamate <=> D-Glutamine. D-Glutamine + H2O <=> D-Glutamate + Ammonia (R01579, EC 3.5.1.2). Catalysed by glutaminase: A0259_06100, A0259_11665.
  L-Glutamine <=> D-Glutamine (R00579, EC 5.1.1.10). Catalysed by amino-acid racemase: A0259_17815.
  Succinate semialdehyde <=> 2,4-Dihydroxyhept-2-enedioate. Succinate semialdehyde + Pyruvate <=> 2,4-Dihydroxyhept-2-enedioate (R01647, EC 4.1.2.52). Catalysed by 4-hydroxy-2-oxoheptanedioate aldolase: A0259_03520.
  4-Hydroxybutanoic acid <=> Succinate semialdehyde. 4-Hydroxybutanoic acid + NAD+ <=> Succinate semialdehyde + NADH + H+ (R01644, EC 1.1.1.61). Catalysed by 4-hydroxybutyrate dehydrogenase / sulfolactaldehyde 3-reductase: A0259_00965.
  2-Hydroxy-2,4-pentadienoate <=> 2-Hydroxy-6-oxonona-2,4-diene-1,9-dioate. 2-Hydroxy-2,4-pentadienoate + Succinate <=> 2-Hydroxy-6-oxonona-2,4-diene-1,9-dioate + H2O (R02603, EC 3.7.1.14). Catalysed by 2-hydroxy-6-oxonona-2,4-dienedioate hydrolase: A0259_05415.
  2-Methylprop-2-enoyl-CoA <=> (S)-3-Hydroxyisobutyryl-CoA. 2-Methylprop-2-enoyl-CoA + H2O <=> (S)-3-Hydroxyisobutyryl-CoA (R04224, EC 4.2.1.17). Catalysed by 3-hydroxyacyl-CoA dehydrogenase / enoyl-CoA hydratase / 3-hydroxybutyryl-CoA epimerase: fadJ; 3-hydroxyacyl-CoA dehydrogenase / enoyl-CoA hydratase / 3-hydroxybutyryl-CoA epimerase / enoyl-CoA isomerase: fadB.
  (S)-Methylmalonate semialdehyde <=> L-3-Aminoisobutanoate. L-3-Aminoisobutanoate + 2-Oxoglutarate <=> (S)-Methylmalonate semialdehyde + L-Glutamate (R04188, EC 2.6.1.22). Catalysed by 4-aminobutyrate aminotransferase / (S)-3-amino-2-methylpropionate transaminase / 5-aminovalerate transaminase: A0259_16905.
  (9Z,12Z,15Z)-Octadecatrienoic acid <=> Phosphatidylcholine. Phosphatidylcholine + H2O <=> 1-Acyl-sn-glycero-3-phosphocholine + (9Z,12Z,15Z)-Octadecatrienoic acid (R07859, EC 3.1.1.4). Catalysed by phospholipase A1/A2: A0259_00585.
  (9Z,12Z,15Z)-Octadecatrienoic acid <=> Phosphatidylcholine. Phosphatidylcholine + H2O <=> 2-Acyl-sn-glycero-3-phosphocholine + (9Z,12Z,15Z)-Octadecatrienoic acid (R07860, EC 3.1.1.32). Catalysed by phospholipase A1/A2: A0259_00585.
  D-Phenylalanine <=> Phenylpyruvate. D-Phenylalanine + H2O + Quinone <=> Phenylpyruvate + Ammonia + Hydroquinone (R01374, EC 1.4.5.1). Catalysed by D-amino-acid dehydrogenase: A0259_10005.
  Phenylacetic acid <=> Phenylacetaldehyde. Phenylacetaldehyde + NAD+ + H2O <=> Phenylacetic acid + NADH + H+ (R02536, EC 1.2.1.39). Catalysed by phenylacetaldehyde dehydrogenase: A0259_11040.
  L-Phenylalanine <=> N-Acetyl-L-phenylalanine. Acetyl-CoA + L-Phenylalanine <=> CoA + N-Acetyl-L-phenylalanine (R00693, EC 2.3.1.53). Catalysed by L-phenylalanine/L-methionine N-acetyltransferase: A0259_20965.
  L-Phenylalanine <=> 2-Phenylacetamide. L-Phenylalanine + Oxygen <=> 2-Phenylacetamide + CO2 (R00698, EC 1.11.1.21). Catalysed by catalase-peroxidase: A0259_01295.
  4-Hydroxyphenylacetaldehyde <=> 4-Hydroxyphenylacetate. 4-Hydroxyphenylacetaldehyde + NAD+ + H2O <=> 4-Hydroxyphenylacetate + NADH + H+ (R02695, EC 1.2.1.39). Catalysed by phenylacetaldehyde dehydrogenase: A0259_11040.
  4-Hydroxyphenylacetate <=> 3,4-Dihydroxyphenylacetate. 4-Hydroxyphenylacetate + Oxygen + NADH + H+ <=> 3,4-Dihydroxyphenylacetate + NAD+ + H2O (R02698, EC 1.14.14.9). Catalysed by 4-hydroxyphenylacetate 3-monooxygenase: A0259_03505; flavin reductase (NADH): hpaC.
  Mandelonitrile <=> Prunasin. Prunasin + H2O <=> Mandelonitrile + D-Glucose (R02558, EC 3.2.1.21). Catalysed by beta-glucosidase: A0259_14470.
  Prunasin <=> Amygdalin. Prunasin + D-Glucose <=> Amygdalin + H2O (R02985, EC 3.2.1.21). Catalysed by beta-glucosidase: A0259_14470.
  Quercetin <=> Isoquercitrin. Isoquercitrin + H2O <=> Quercetin + beta-D-Glucose (R13065, EC 3.2.1.21). Catalysed by beta-glucosidase: A0259_14470.
  4-Coumaryl alcohol <=> p-Hydroxyphenyl lignin (R04007, EC 1.11.1.21). Catalysed by catalase-peroxidase: A0259_01295.
  Coniferyl alcohol <=> Guaiacyl lignin (R02596, EC 1.11.1.21). Catalysed by catalase-peroxidase: A0259_01295.
  Sinapyl alcohol <=> Syringyl lignin (R03919, EC 1.11.1.21). Catalysed by catalase-peroxidase: A0259_01295.
  Itaconate <=> Itaconyl-CoA. ATP + Itaconate + CoA <=> ADP + Orthophosphate + Itaconyl-CoA (R02404, EC 6.2.1.5). Catalysed by succinyl-CoA synthetase alpha subunit: A0259_07350; succinyl-CoA synthetase beta subunit: sucC.
  Glycerone phosphate <=> Methylglyoxal. Glycerone phosphate <=> Methylglyoxal + Orthophosphate (R01016, EC 4.2.3.3). Catalysed by methylglyoxal synthase: mgsA (A0259_08930).
  D-Ribulose 5-phosphate <=> D-Ribulose. ATP + D-Ribulose <=> ADP + D-Ribulose 5-phosphate (R01526, EC 2.7.1.16, 2.7.1.47). Catalysed by L-ribulokinase: A0259_04145; D-ribulokinase: A0259_17595.
  GTP <=> GMP. GTP + H2O <=> GMP + Diphosphate (R00426, EC 3.6.1.9). Catalysed by nucleoside triphosphate diphosphatase: mazG.
  GTP <=> Guanosine 3'-diphosphate 5'-triphosphate. ATP + GTP <=> AMP + Guanosine 3'-diphosphate 5'-triphosphate (R00429, EC 2.7.6.5). Catalysed by GTP pyrophosphokinase: relA (A0259_17490); GTP diphosphokinase / guanosine-3',5'-bis(diphosphate) 3'-diphosphatase: A0259_22115.
  Guanosine 3'-diphosphate 5'-triphosphate <=> Guanosine 3',5'-bis(diphosphate). Guanosine 3'-diphosphate 5'-triphosphate + H2O <=> Guanosine 3',5'-bis(diphosphate) + Orthophosphate (R03409, EC 3.6.1.11, 3.6.1.40). Catalysed by exopolyphosphatase / guanosine-5'-triphosphate,3'-diphosphate pyrophosphatase: A0259_00345, A0259_16220.
  Guanosine 3',5'-bis(diphosphate) <=> GDP. Guanosine 3',5'-bis(diphosphate) + H2O <=> GDP + Diphosphate (R00336, EC 3.1.7.2). Catalysed by GTP diphosphokinase / guanosine-3',5'-bis(diphosphate) 3'-diphosphatase: A0259_22115.
  GDP <=> GTP. GTP + Pyruvate <=> GDP + Phosphoenolpyruvate (R00430, EC 2.7.1.40). Catalysed by pyruvate kinase: A0259_12420, A0259_13395.
  GTP <=> 3',5'-Cyclic GMP. GTP <=> 3',5'-Cyclic GMP + Diphosphate (R00434, EC 4.6.1.1). Catalysed by adenylate cyclase, class 1: cyaA (A0259_00490).
  GMP <=> Guanosine. ATP + Guanosine <=> ADP + GMP (R01228, EC 2.7.1.73). Catalysed by inosine kinase: A0259_06060.
  Guanine <=> GMP. GMP + Diphosphate <=> Guanine + 5-Phospho-alpha-D-ribose 1-diphosphate (R01229, EC 2.4.2.22, 2.4.2.8). Catalysed by hypoxanthine phosphoribosyltransferase: A0259_04460; xanthine phosphoribosyltransferase: A0259_05045.
  Xanthine <=> Xanthosine 5'-phosphate. Xanthosine 5'-phosphate + Diphosphate <=> Xanthine + 5-Phospho-alpha-D-ribose 1-diphosphate (R02142, EC 2.4.2.22, 2.4.2.8). Catalysed by hypoxanthine phosphoribosyltransferase: A0259_04460; xanthine phosphoribosyltransferase: A0259_05045.
  Xanthosine 5'-phosphate <=> Xanthosine. Xanthosine 5'-phosphate + H2O <=> Xanthosine + Orthophosphate (R02719, EC 3.1.3.5). Catalysed by 5'-nucleotidase: A0259_07045; 5'/3'-nucleotidase: surE; 5'-nucleotidase / UDP-sugar diphosphatase: ushA.
  Xanthosine <=> Xanthine. Xanthosine + Orthophosphate <=> Xanthine + alpha-D-Ribose 1-phosphate (R02297, EC 2.4.2.1). Catalysed by purine-nucleoside phosphorylase: deoD; purine/pyrimidine-nucleoside phosphorylase: A0259_05595.
  dGTP <=> dGMP. dGTP + H2O <=> dGMP + Diphosphate (R01855, EC 3.6.1.-). Catalysed by XTP/dITP diphosphohydrolase: A0259_18330.
  dGTP <=> Deoxyguanosine. dGTP + H2O <=> Deoxyguanosine + Triphosphate (R01856, EC 3.1.5.1). Catalysed by dGTPase: dgt (A0259_04650).
  Deoxyguanosine <=> dGMP. dGMP + H2O <=> Deoxyguanosine + Orthophosphate (R01968, EC 3.1.3.5, 3.1.3.89). Catalysed by 5'-nucleotidase: A0259_07045; 5'/3'-nucleotidase: surE; 5'-deoxynucleotidase: A0259_15270; 5'-nucleotidase / UDP-sugar diphosphatase: ushA.
  Deoxyguanosine <=> Guanine. Deoxyguanosine + Orthophosphate <=> Guanine + 2-Deoxy-D-ribose 1-phosphate (R01969, EC 2.4.2.1). Catalysed by purine-nucleoside phosphorylase: deoD.
  GTP <=> dGTP. GTP + Formate <=> dGTP + CO2 + H2O (R11633, EC 1.1.98.6). Catalysed by ribonucleoside-triphosphate reductase (formate): A0259_02840.
  Dihydrofolate <=> Folate. Dihydrofolate + NAD+ <=> Folate + NADH + H+ (R02235, EC 1.5.1.3). Catalysed by dihydrofolate reductase: folA.
  Folate <=> Tetrahydrofolate. Tetrahydrofolate + 2 NAD+ <=> Folate + 2 NADH + 2 H+ (R00937, EC 1.5.1.3). Catalysed by dihydrofolate reductase: folA.
  Tetrahydrofolate <=> 10-Formyltetrahydrofolate. 10-Formyltetrahydrofolate + H2O <=> Formate + Tetrahydrofolate (R00944, EC 3.5.1.10). Catalysed by formyltetrahydrofolate deformylase: A0259_10245.
  Folinic acid <=> 5,10-Methenyltetrahydrofolate. ATP + Folinic acid + H+ <=> ADP + Orthophosphate + 5,10-Methenyltetrahydrofolate (R02301, EC 6.3.3.2). Catalysed by 5-formyltetrahydrofolate cyclo-ligase: A0259_18125.
  Tetrahydrofolate <=> 10-Formyltetrahydrofolate. L-Methionyl-tRNA + 10-Formyltetrahydrofolate <=> Tetrahydrofolate + N-Formylmethionyl-tRNA (R03940, EC 2.1.2.9). Catalysed by methionyl-tRNA formyltransferase: fmt (A0259_20175).
  Tetrahydrofolate <=> 5,10-Methenyltetrahydrofolate. 5'-Phosphoribosylglycinamide + 5,10-Methenyltetrahydrofolate + H2O <=> 5'-Phosphoribosyl-N-formylglycinamide + Tetrahydrofolate (R04326, EC 2.1.2.2). Catalysed by phosphoribosylglycinamide formyltransferase 1: purN.
  Folate <=> Tetrahydrofolate. Tetrahydrofolate + 2 NADP+ <=> Folate + 2 NADPH + 2 H+ (R00940, EC 1.5.1.3). Catalysed by dihydrofolate reductase: folA.
  Dihydrofolate <=> Folate. Dihydrofolate + NADP+ <=> Folate + NADPH + H+ (R02236, EC 1.5.1.3). Catalysed by dihydrofolate reductase: folA.
  Hydrogen sulfide <=> Thiosulfate. Thiosulfate + Menaquinol <=> Sulfite + Hydrogen sulfide + Menaquinone (R10149, EC 1.8.5.5). Catalysed by thiosulfate reductase cytochrome b subunit: A0259_12390.
  Thiosulfate <=> Sulfite. Thiosulfate + Cyanide ion <=> Sulfite + Thiocyanate (R01931, EC 2.8.1.1). Catalysed by thiosulfate/3-mercaptopyruvate sulfurtransferase: sseA; thiosulfate sulfurtransferase: glpE (A0259_20880); thiosulfate sulfurtransferase: A0259_10665.
  P1,P4-Bis(5'-adenosyl)tetraphosphate <=> ADP. P1,P4-Bis(5'-adenosyl)tetraphosphate + H2O <=> 2 ADP (R00125, EC 3.6.1.41). Catalysed by bis(5'-nucleosyl)-tetraphosphatase (symmetrical): apaH (A0259_04085).
  AMP <=> Adenine. AMP + H2O <=> Adenine + D-Ribose 5-phosphate (R00182, EC 3.2.2.4). Catalysed by AMP nucleosidase: A0259_13770; pyrimidine/purine-5'-nucleotide nucleosidase: A0259_17550.
  Adenosine <=> Adenine. Adenosine + Orthophosphate <=> Adenine + alpha-D-Ribose 1-phosphate (R01561, EC 2.4.2.1). Catalysed by purine-nucleoside phosphorylase: deoD; purine-nucleoside/S-methyl-5'-thioadenosine phosphorylase / adenosine deaminase: A0259_16725; purine/pyrimidine-nucleoside phosphorylase: A0259_05595.
  AMP <=> Adenine. AMP + Diphosphate <=> Adenine + 5-Phospho-alpha-D-ribose 1-diphosphate (R00190, EC 2.4.2.7). Catalysed by adenine phosphoribosyltransferase: A0259_06020.
  ATP <=> AMP. ATP + H2O <=> AMP + Diphosphate (R00087, EC 3.6.1.9). Catalysed by nucleoside triphosphate diphosphatase: mazG.
  ATP <=> 3',5'-Cyclic AMP. ATP <=> 3',5'-Cyclic AMP + Diphosphate (R00089, EC 4.6.1.1). Catalysed by adenylate cyclase, class 1: cyaA.
  3',5'-Cyclic AMP <=> AMP. 3',5'-Cyclic AMP + H2O <=> AMP (R00191, EC 3.1.4.53). Catalysed by 3',5'-cyclic-AMP phosphodiesterase: A0259_18895.
  dATP <=> dADP. dATP + Pyruvate <=> dADP + Phosphoenolpyruvate (R01138, EC 2.7.1.40). Catalysed by pyruvate kinase: A0259_12420, A0259_13395.
  dADP <=> dAMP. ATP + dAMP <=> ADP + dADP (R01547, EC 2.7.4.3). Catalysed by adenylate kinase: adk.
  dAMP <=> Deoxyadenosine. dAMP + H2O <=> Deoxyadenosine + Orthophosphate (R02088, EC 3.1.3.5, 3.1.3.89). Catalysed by 5'-nucleotidase: A0259_07045; 5'/3'-nucleotidase: surE; 5'-deoxynucleotidase: A0259_15270; 5'-nucleotidase / UDP-sugar diphosphatase: ushA.
  Deoxyadenosine <=> Deoxyinosine. Deoxyadenosine + H2O <=> Deoxyinosine + Ammonia (R02556, EC 3.5.4.4). Catalysed by adenosine deaminase: A0259_12140.
  Deoxyadenosine <=> Adenine. Deoxyadenosine + Orthophosphate <=> Adenine + 2-Deoxy-D-ribose 1-phosphate (R02557, EC 2.4.2.1). Catalysed by purine-nucleoside phosphorylase: deoD.
  ATP <=> dATP. ATP + Formate <=> dATP + CO2 + H2O (R11634, EC 1.1.98.6). Catalysed by ribonucleoside-triphosphate reductase (formate): A0259_02840.
  Methanesulfonic acid <=> Sulfite. Methanesulfonic acid + Reduced FMN + Oxygen <=> FMN + Sulfite + H2O + Formaldehyde (R10206, EC 1.14.14.34, 1.14.14.5). Catalysed by FMN reductase: A0259_08795; alkanesulfonate monooxygenase: A0259_08785.
  Dimethyl sulfide <=> Dimethyl sulfoxide. Dimethyl sulfide + Menaquinone + H2O <=> Dimethyl sulfoxide + Menaquinol (R09501, EC 1.8.5.3). Catalysed by anaerobic dimethyl sulfoxide reductase subunit A: A0259_08575; anaerobic dimethyl sulfoxide reductase subunit B: A0259_08580; anaerobic dimethyl sulfoxide reductase subunit C: A0259_08585.
  L-Methionine <=> L-Methionine S-oxide. L-Methionine + Thioredoxin disulfide + H2O <=> L-Methionine S-oxide + Thioredoxin (R02025, EC 1.8.4.14). Catalysed by L-methionine (R)-S-oxide reductase: A0259_13270.
  Cob(I)yrinate a,c diamide <=> Adenosyl cobyrinate a,c diamide. Cob(I)yrinate a,c diamide + ATP <=> Adenosyl cobyrinate a,c diamide + Triphosphate (R05220, EC 2.5.1.17). Catalysed by cob(I)alamin adenosyltransferase: A0259_10435.
  1-(5'-Phosphoribosyl)-5-amino-4-imidazolecarboxamide <=> 5-Amino-4-imidazolecarboxyamide. 1-(5'-Phosphoribosyl)-5-amino-4-imidazolecarboxamide + Diphosphate <=> 5-Amino-4-imidazolecarboxyamide + 5-Phospho-alpha-D-ribose 1-diphosphate (R04378, EC 2.4.2.7). Catalysed by adenine phosphoribosyltransferase: A0259_06020.
  IMP <=> Inosine. ATP + Inosine <=> ADP + IMP (R01131, EC 2.7.1.73). Catalysed by inosine kinase: A0259_06060.
  Hypoxanthine <=> Adenine. Adenine + H2O <=> Hypoxanthine + Ammonia (R01244, EC 3.5.4.2). Catalysed by adenine deaminase: A0259_22300.
  Hypoxanthine <=> Deoxyinosine. Deoxyinosine + Orthophosphate <=> Hypoxanthine + 2-Deoxy-D-ribose 1-phosphate (R02748, EC 2.4.2.1). Catalysed by purine-nucleoside phosphorylase: deoD.
  IMP <=> Hypoxanthine. IMP + Diphosphate <=> Hypoxanthine + 5-Phospho-alpha-D-ribose 1-diphosphate (R01132, EC 2.4.2.8). Catalysed by hypoxanthine phosphoribosyltransferase: A0259_04460.
  IMP <=> GMP. IMP + Ammonia + NADP+ <=> GMP + NADPH + H+ (R01134, EC 1.7.1.7). Catalysed by GMP reductase: A0259_04355.
  Dimethylallyl diphosphate <=> tRNA containing 6-isopentenyladenosine. Dimethylallyl diphosphate + tRNA adenine <=> Diphosphate + tRNA containing 6-isopentenyladenosine (R01122, EC 2.5.1.75). Catalysed by tRNA dimethylallyltransferase: miaA (A0259_02495).
  3-Methyl-2-oxobutanoic acid <=> L-Valine. L-Valine + Pyruvate <=> 3-Methyl-2-oxobutanoic acid + L-Alanine (R01215, EC 2.6.1.66). Catalysed by valine--pyruvate aminotransferase: avtA (A0259_21685); alanine-synthesizing transaminase: A0259_15265.
  2-Oxobutanoate <=> Propanoyl-CoA. 2-Oxobutanoate + CoA <=> Propanoyl-CoA + Formate (R06987, EC 2.3.1.54). Catalysed by formate C-acetyltransferase: A0259_08620, A0259_19310.
  alpha-D-Glucose <=> D-Fructose (R00878, EC 5.3.1.5). Catalysed by xylose isomerase: A0259_21650.
  D-Fructose <=> D-Fructose 6-phosphate. ATP + D-Fructose <=> ADP + D-Fructose 6-phosphate (R00760, EC 2.7.1.4). Catalysed by fructokinase: A0259_05615.
  D-Fructose 1-phosphate <=> Glycerone phosphate. D-Fructose 1-phosphate <=> Glycerone phosphate + D-Glyceraldehyde (R02568, EC 4.1.2.13). Catalysed by fructose-bisphosphate aldolase, class II: A0259_18190; fructose-bisphosphate aldolase, class I: A0259_14305.
  D-Fructose 1-phosphate <=> D-Fructose 1,6-bisphosphate. ATP + D-Fructose 1-phosphate <=> ADP + D-Fructose 1,6-bisphosphate (R13203, EC 2.7.1.56). Catalysed by 1-phosphofructokinase: fruK (A0259_14660).
  D-Mannose <=> D-Mannose 6-phosphate. Protein N(pi)-phospho-L-histidine + D-Mannose <=> Protein histidine + D-Mannose 6-phosphate (R02630, EC 2.7.1.191). Catalysed by mannose PTS system EIIAB component: A0259_13180; mannose PTS system EIIC component: A0259_13185; mannose PTS system EIID component: A0259_13190.
  D-Fructose <=> D-Fructose 1-phosphate. Protein N(pi)-phospho-L-histidine + D-Fructose <=> Protein histidine + D-Fructose 1-phosphate (R03232, EC 2.7.1.202). Catalysed by fructose PTS system EIIBC or EIIC component: A0259_14655.
  alpha-D-Glucose <=> beta-D-Glucose (R01602, EC 5.1.3.3). Catalysed by aldose 1-epimerase: A0259_00950.
  beta-D-Glucose <=> beta-D-Glucose 6-phosphate. ATP + beta-D-Glucose <=> ADP + beta-D-Glucose 6-phosphate (R01600, EC 2.7.1.2). Catalysed by glucokinase: glk.
